Glycerophospholipid metabolism in Yersinia pseudotuberculosis IP 32953 (part 2 of 2)
Subsystem of AGORA2 Yersinia pseudotuberculosis IP 32953, a genome-scale metabolic model of Yersinia pseudotuberculosis IP 32953, version 2.01. It holds 207 reactions and 78 genes.

106. anteisoheptadecanoyl-phosphatidylserine decarboxylase, EC 4.1.1.65
   H+ + Phosphatidylserine (14-methyl-hexadecanoyl, anteiso-C17) => CO2 + Phosphatidylethanolamine (14-methyl-hexadecanoyl, anteiso-C17)  (cytosol)
   Genes: BZ17_RS11500
   MetaNetX MNXR28690

107. isotetradecanoyl-glycerol-3-phosphate O-acyltransferase, EC 2.3.1.15
   Glycerol 3-phosphate + H+ + fa1coa,Iso-C14:0 CoA Isotetradecanoyl-CoA => 1-isotetradecanoyl-sn-glycerol 3-phosphate (12-methyl-tridecanoyl, iso-C14) + CoA  (cytosol)
   Genes: (plsY [WP_002217581.1] or BZ17_RS11750) or (BZ17_RS16805 and BZ17_RS21805)
   MetaNetX MNXR28664

108. isotetradecanoyl-1-acylglycerol-3-phosphate O-acyltransferase, EC 2.3.1.51
   1-isotetradecanoyl-sn-glycerol 3-phosphate (12-methyl-tridecanoyl, iso-C14) + fa1coa,Iso-C14:0 CoA Isotetradecanoyl-CoA => CoA + H+ + 1,2-diisotetradecanoyl-sn-glycerol 3-phosphate (12-methyl-tridecanoyl, iso-C14)  (cytosol)
   Genes: EL213_RS15000 [WP_002209768.1] or BZ17_RS16930 or BZ17_RS08125 or WP_002212177.1
   MetaNetX MNXR28673

109. isotetradecanoyl-phosphatidate cytidylyltransferase, EC 2.7.7.41
   CTP + H+ + 1,2-diisotetradecanoyl-sn-glycerol 3-phosphate (12-methyl-tridecanoyl, iso-C14) => CDP-1,2-diisotetradecanoylglycerol (12-methyl-tridecanoyl, iso-C14) + Diphosphate  (cytosol)
   Genes: EL213_RS15005 [WP_011191901.1] or BZ17_RS08130 or cdsA [WP_011192860.1] or BZ17_RS19025
   MetaNetX MNXR80503

110. isotetradecanoyl-CDPdiacylglycerolsn-glycerol-3-phosphate 3-phosphatidyltransferase, EC 2.7.8.5
   CDP-1,2-diisotetradecanoylglycerol (12-methyl-tridecanoyl, iso-C14) + Glycerol 3-phosphate => CMP + H+ + Phosphatidylglycerophosphate (12-methyltridecanoyl, iso-C14)  (cytosol)
   Genes: BZ17_RS08135 or BZ17_RS04350 or pgsA [WP_002220475.1]
   MetaNetX MNXR28718

111. isotetradecanoyl-Phosphatidylglycerophosphate phosphohydrolase, EC 3.1.3.27
   H2O + Phosphatidylglycerophosphate (12-methyltridecanoyl, iso-C14) => Phosphatidylglycerol (12-methyltridecanoyl, iso-C14) + phosphate  (cytosol)
   Genes: (BZ17_RS08680 or pgpA [WP_002208663.1]) or (BZ17_RS02175 or pgpB [WP_002210617.1])
   MetaNetX MNXR28724

112. isotetradecanoyl-CDPdiacylglycerol-serine O-phosphatidyltransferase, EC 2.7.8.8
   CDP-1,2-diisotetradecanoylglycerol (12-methyl-tridecanoyl, iso-C14) + L-serine => CMP + H+ + Phosphatidylserine (12-methyl-tridecanoyl, iso-C14)  (cytosol)
   Genes: BZ17_RS09145
   MetaNetX MNXR28685

113. isotetradecanoyl-phosphatidylserine decarboxylase, EC 4.1.1.65
   H+ + Phosphatidylserine (12-methyl-tridecanoyl, iso-C14) => CO2 + Phosphatidylethanolamine (12-methyl-tridecanoyl, iso-C14)  (cytosol)
   Genes: BZ17_RS11500
   MetaNetX MNXR28691

114. isopentadecanoyl-glycerol-3-phosphate O-acyltransferase, EC 2.3.1.15
   Glycerol 3-phosphate + H+ + fa3coa,Iso-C15:0 CoA Isopentadecanoyl-CoA => 1-isopentadecanoyl-sn-glycerol 3-phosphate (13-methyl-tetradecanoyl, iso-C15) + CoA  (cytosol)
   Genes: (BZ17_RS11750 or plsY [WP_002217581.1]) or (BZ17_RS21805 and BZ17_RS16805)
   MetaNetX MNXR28665

115. isopentadecanoyl-1-acylglycerol-3-phosphate O-acyltransferase, EC 2.3.1.51
   1-isopentadecanoyl-sn-glycerol 3-phosphate (13-methyl-tetradecanoyl, iso-C15) + fa3coa,Iso-C15:0 CoA Isopentadecanoyl-CoA => CoA + H+ + 1,2-diisopentadecanoyl-sn-glycerol 3-phosphate (13-methyl-tetradecanoyl, iso-C15)  (cytosol)
   Genes: EL213_RS15000 [WP_002209768.1] or BZ17_RS08125 or BZ17_RS16930 or WP_002212177.1
   MetaNetX MNXR28674

116. isopentadecanoyl-phosphatidate cytidylyltransferase, EC 2.7.7.41
   CTP + H+ + 1,2-diisopentadecanoyl-sn-glycerol 3-phosphate (13-methyl-tetradecanoyl, iso-C15) => CDP-1,2-diisopentadecanoylglycerol (13-methyl-tetradecanoyl, iso-C15) + Diphosphate  (cytosol)
   Genes: BZ17_RS19025 or EL213_RS15005 [WP_011191901.1] or BZ17_RS08130 or cdsA [WP_011192860.1]
   MetaNetX MNXR80504

117. isopentadecanoyl-CDPdiacylglycerolsn-glycerol-3-phosphate 3-phosphatidyltransferase, EC 2.7.8.5
   CDP-1,2-diisopentadecanoylglycerol (13-methyl-tetradecanoyl, iso-C15) + Glycerol 3-phosphate => CMP + H+ + Phosphatidylglycerophosphate (13-methyltetradecanoyl, iso-C15)  (cytosol)
   Genes: pgsA [WP_002220475.1] or BZ17_RS04350 or BZ17_RS08135
   MetaNetX MNXR28719

118. isopentadecanoyl-Phosphatidylglycerophosphate phosphohydrolase, EC 3.1.3.27
   H2O + Phosphatidylglycerophosphate (13-methyltetradecanoyl, iso-C15) => Phosphatidylglycerol (13-methyltetradecanoyl, iso-C15) + phosphate  (cytosol)
   Genes: (pgpA [WP_002208663.1] or BZ17_RS08680) or (BZ17_RS02175 or pgpB [WP_002210617.1])
   MetaNetX MNXR28725

119. isopentadecanoyl-CDPdiacylglycerol-serine O-phosphatidyltransferase, EC 2.7.8.8
   CDP-1,2-diisopentadecanoylglycerol (13-methyl-tetradecanoyl, iso-C15) + L-serine => CMP + H+ + Phosphatidylserine (13-methyl-tetradecanoyl, iso-C15)  (cytosol)
   Genes: BZ17_RS09145
   MetaNetX MNXR28686

120. isopentadecanoyl-phosphatidylserine decarboxylase, EC 4.1.1.65
   H+ + Phosphatidylserine (13-methyl-tetradecanoyl, iso-C15) => CO2 + Phosphatidylethanolamine (13-methyl-tetradecanoyl, iso-C15)  (cytosol)
   Genes: BZ17_RS11500
   MetaNetX MNXR28692

121. isohexadecanoyl-glycerol-3-phosphate O-acyltransferase, EC 2.3.1.15
   Glycerol 3-phosphate + H+ + fa6coa,Iso-C16:0 CoA Isohexadecanoyl-CoA => 1-isohexadecanoyl-sn-glycerol 3-phosphate (14-methyl-pentadecanoyl, iso-C16) + CoA  (cytosol)
   Genes: (BZ17_RS11750 or plsY [WP_002217581.1]) or (BZ17_RS21805 and BZ17_RS16805)
   MetaNetX MNXR28667

122. isohexadecanoyl-1-acylglycerol-3-phosphate O-acyltransferase, EC 2.3.1.51
   1-isohexadecanoyl-sn-glycerol 3-phosphate (14-methyl-pentadecanoyl, iso-C16) + fa6coa,Iso-C16:0 CoA Isohexadecanoyl-CoA => CoA + H+ + 1,2-diisohexadecanoyl-sn-glycerol 3-phosphate (14-methyl-pentadecanoyl, iso-C16)  (cytosol)
   Genes: WP_002212177.1 or EL213_RS15000 [WP_002209768.1] or BZ17_RS16930 or BZ17_RS08125
   MetaNetX MNXR28676

123. isohexadecanoyl-phosphatidate cytidylyltransferase, EC 2.7.7.41
   CTP + H+ + 1,2-diisohexadecanoyl-sn-glycerol 3-phosphate (14-methyl-pentadecanoyl, iso-C16) => CDP-1,2-diisohexadecanoylglycerol (14-methyl-pentadecanoyl, iso-C16) + Diphosphate  (cytosol)
   Genes: BZ17_RS19025 or cdsA [WP_011192860.1] or EL213_RS15005 [WP_011191901.1] or BZ17_RS08130
   MetaNetX MNXR80506

124. isohexadecanoyl-CDPdiacylglycerolsn-glycerol-3-phosphate 3-phosphatidyltransferase, EC 2.7.8.5
   CDP-1,2-diisohexadecanoylglycerol (14-methyl-pentadecanoyl, iso-C16) + Glycerol 3-phosphate => CMP + H+ + Phosphatidylglycerophosphate (14-methylpentadecanoyl, iso-C16)  (cytosol)
   Genes: pgsA [WP_002220475.1] or BZ17_RS04350 or BZ17_RS08135
   MetaNetX MNXR28721

125. isohexadecanoyl-Phosphatidylglycerophosphate phosphohydrolase, EC 3.1.3.27
   H2O + Phosphatidylglycerophosphate (14-methylpentadecanoyl, iso-C16) => Phosphatidylglycerol (14-methylpentadecanoyl, iso-C16) + phosphate  (cytosol)
   Genes: (pgpA [WP_002208663.1] or BZ17_RS08680) or (pgpB [WP_002210617.1] or BZ17_RS02175)
   MetaNetX MNXR28727

126. isohexadecanoyl-CDPdiacylglycerol-serine O-phosphatidyltransferase, EC 2.7.8.8
   CDP-1,2-diisohexadecanoylglycerol (14-methyl-pentadecanoyl, iso-C16) + L-serine => CMP + H+ + Phosphatidylserine (14-methyl-pentadecanoyl, iso-C16)  (cytosol)
   Genes: BZ17_RS09145
   MetaNetX MNXR28688

127. isohexadecanoyl-phosphatidylserine decarboxylase, EC 4.1.1.65
   H+ + Phosphatidylserine (14-methyl-pentadecanoyl, iso-C16) => CO2 + Phosphatidylethanolamine (14-methyl-pentadecanoyl, iso-C16)  (cytosol)
   Genes: BZ17_RS11500
   MetaNetX MNXR28694

128. isoheptadecanoyl-glycerol-3-phosphate O-acyltransferase, EC 2.3.1.15
   Glycerol 3-phosphate + fa11coa, Iso-C17:0 CoA Isoheptadecanoyl-CoA => 1-isoheptadecanoyl-sn-glycerol 3-phosphate (15-methyl-hexadecanoyl, iso-C17) + CoA  (cytosol)
   Genes: (plsY [WP_002217581.1] or BZ17_RS11750) or (BZ17_RS16805 and BZ17_RS21805)
   MetaNetX MNXR28662

129. isoheptadecanoyl-1-acylglycerol-3-phosphate O-acyltransferase, EC 2.3.1.51
   1-isoheptadecanoyl-sn-glycerol 3-phosphate (15-methyl-hexadecanoyl, iso-C17) + fa11coa, Iso-C17:0 CoA Isoheptadecanoyl-CoA => CoA + 1,2-diisoheptadecanoyl-sn-glycerol 3-phosphate (15-methyl-hexadecanoyl, iso-C17)  (cytosol)
   Genes: BZ17_RS08125 or BZ17_RS16930 or EL213_RS15000 [WP_002209768.1] or WP_002212177.1
   MetaNetX MNXR28672

130. isoheptadecanoyl-phosphatidate cytidylyltransferase, EC 2.7.7.41
   CTP + H+ + 1,2-diisoheptadecanoyl-sn-glycerol 3-phosphate (15-methyl-hexadecanoyl, iso-C17) => CDP-1,2-diisoheptadecanoylglycerol (15-methyl-hexadecanoyl, iso-C17) + Diphosphate  (cytosol)
   Genes: BZ17_RS08130 or EL213_RS15005 [WP_011191901.1] or cdsA [WP_011192860.1] or BZ17_RS19025
   MetaNetX MNXR80501

131. isoheptadecanoyl-CDPdiacylglycerolsn-glycerol-3-phosphate 3-phosphatidyltransferase, EC 2.7.8.5
   CDP-1,2-diisoheptadecanoylglycerol (15-methyl-hexadecanoyl, iso-C17) + Glycerol 3-phosphate => CMP + H+ + Phosphatidylglycerophosphate (15-methyl-hexadecanoyl, iso-C17)  (cytosol)
   Genes: BZ17_RS08135 or pgsA [WP_002220475.1] or BZ17_RS04350
   MetaNetX MNXR28716

132. isoheptadecanoyl-Phosphatidylglycerophosphate phosphohydrolase, EC 3.1.3.27
   H2O + Phosphatidylglycerophosphate (15-methyl-hexadecanoyl, iso-C17) => Phosphatidylglycerol (15-methyl-hexadecanoyl, iso-C17) + phosphate  (cytosol)
   Genes: (pgpA [WP_002208663.1] or BZ17_RS08680) or (pgpB [WP_002210617.1] or BZ17_RS02175)
   MetaNetX MNXR28722

133. isoheptadecanoyl-CDPdiacylglycerol-serine O-phosphatidyltransferase, EC 2.7.8.8
   CDP-1,2-diisoheptadecanoylglycerol (15-methyl-hexadecanoyl, iso-C17) + L-serine => CMP + H+ + Phosphatidylserine (15-methyl-hexadecanoyl, iso-C17)  (cytosol)
   Genes: BZ17_RS09145
   MetaNetX MNXR28683

134. isoheptadecanoyl-phosphatidylserine decarboxylase, EC 4.1.1.65
   H+ + Phosphatidylserine (15-methyl-hexadecanoyl, iso-C17) => CO2 + Phosphatidylethanolamine (15-methyl-hexadecanoyl, iso-C17)  (cytosol)
   Genes: BZ17_RS11500
   MetaNetX MNXR28689

135. glycerol-3-phosphate dehydrogenase (NADP), EC 1.1.1.94
   Glycerol 3-phosphate + NADP+ => Dihydroxyacetone phosphate + H+ + NADPH  (cytosol)
   Genes: BZ17_RS13470 or BZ17_RS13470
   Rhea 11099; KEGG R00844; MetaNetX MNXR99877

136. glycerol-3-phosphate dehydrogenase (ubiquinone-8), EC 1.1.99.5
   Glycerol 3-phosphate + Ubiquinone-8 => Dihydroxyacetone phosphate + Ubiquinol-8  (cytosol)
   Genes: glpD [WP_002220236.1]
   MetaNetX MNXR69074

137. glycerol-3-phosphate dehydrogenase (menaquinone-8), EC 1.1.99.5
   Glycerol 3-phosphate + Menaquinone 8 => Dihydroxyacetone phosphate + Menaquinol 8  (cytosol)
   Genes: BZ17_RS14810 or ((BZ17_RS12630 or glpB [WP_011191516.1]) and BZ17_RS12635)
   MetaNetX MNXR26706

138. glycerol-3-phosphate dehydrogenase (demethylmenaquinone-8), EC 1.1.99.5
   2-Demethylmenaquinone 8 + Glycerol 3-phosphate => 2-Demethylmenaquinol 8 + Dihydroxyacetone phosphate  (cytosol)
   Genes: BZ17_RS14810 or (BZ17_RS12635 and (BZ17_RS12630 or glpB [WP_011191516.1]))
   MetaNetX MNXR69075

139. glycerol 3 phosphate dehydrogenase FAD irreversible
   FAD + Glycerol 3-phosphate => Dihydroxyacetone phosphate + FADH2  (cytosol)
   Genes: (BZ17_RS12630 or glpB [WP_011191516.1]) or BZ17_RS14810 or BZ17_RS12635 or glpD [WP_002220236.1]

140. Glycerophosphodiester glycerophosphohydrolase
   Glycerophosphodiester + H2O <=> Glycerol 3-phosphate + H+ + alcohol  (cytosol)
   Genes: EL213_RS10275 [WP_002211229.1]

141. Phosphatidylserine syntase (n-C14:0), EC 2.7.8.8
   CDP-1,2-ditetradecanoylglycerol + L-serine => CMP + H+ + phosphatidylserine (ditetradecanoyl, n-C14:0)  (cytosol)
   Genes: BZ17_RS09145
   MetaNetX MNXR69813

142. Phosphatidylserine decarboxylase (n-C14:0), EC 4.1.1.65
   H+ + phosphatidylserine (ditetradecanoyl, n-C14:0) => CO2 + phosphatidylethanolamine (ditetradecanoyl, n-C14:0)  (cytosol)
   Genes: BZ17_RS11500
   MetaNetX MNXR69802

143. N-Acyl-L-amino-acid amidohydrolase
   N-Acyl-L-amino acid + H2O <=> R total + H+ + L-2-Amino acid  (cytosol)
   Genes: dapE [WP_002208549.1]

144. 6-carboxyhexanoate-CoA ligase, EC 6.2.1.14
   ATP + CoA + Pimelate => AMP + Pimeloyl-CoA + Diphosphate  (cytosol)
   MetaNetX MNXR1141

145. Choline Phosphate Cytididyltransferase, EC 2.7.7.15
   choline phosphate(1-) + CTP + H+ => CDPcholine + Diphosphate  (cytosol)
   Genes: WP_071819069.1
   Rhea 19000; KEGG R01890; MetaNetX MNXR96686

146. Choline-Phosphate Cytidylyltransferase, EC 2.7.7.15
   CTP + H+ + N-Trimethyl-2-aminoethylphosphonate => CMP-N-trimethyl-2-aminoethylphosphonate + Diphosphate  (cytosol)
   Genes: WP_071819069.1

147. diacylglycerol kinase (n-C12:0), EC 2.7.1.107
   1,2-Diacyl-sn-glycerol (didodecanoyl, n-C12:0) + ATP => ADP + H+ + 1,2-didodecanoyl-sn-glycerol 3-phosphate  (cytosol)
   Genes: EL213_RS18895 [WP_002209089.1] or BZ17_RS11745
   MetaNetX MNXR94179

148. diacylglycerol kinase (n-C14:0), EC 2.7.1.107
   1,2-Diacyl-sn-glycerol (ditetradecanoyl, n-C14:0) + ATP => ADP + H+ + 1,2-ditetradecanoyl-sn-glycerol 3-phosphate  (cytosol)
   Genes: BZ17_RS11745 or EL213_RS18895 [WP_002209089.1]
   MetaNetX MNXR94180

149. diacylglycerol kinase (n-C14:1), EC 2.7.1.107
   1,2-Diacyl-sn-glycerol (ditetradec-7-enoyl, n-C14:1) + ATP => ADP + H+ + 1,2-ditetradec-7-enoyl-sn-glycerol 3-phosphate  (cytosol)
   Genes: EL213_RS18895 [WP_002209089.1] or BZ17_RS11745
   MetaNetX MNXR94181

150. diacylglycerol kinase (n-C16:0), EC 2.7.1.107
   1,2-Diacyl-sn-glycerol (dihexadecanoyl, n-C16:0) + ATP => ADP + H+ + 1,2-dihexadecanoyl-sn-glycerol 3-phosphate  (cytosol)
   Genes: BZ17_RS11745 or EL213_RS18895 [WP_002209089.1]
   MetaNetX MNXR82117

151. diacylglycerol kinase (n-C16:1), EC 2.7.1.107
   1,2-Diacyl-sn-glycerol (dihexadec-9-enoyl, n-C16:1) + ATP => ADP + H+ + 1,2-dihexadec-9-enoyl-sn-glycerol 3-phosphate  (cytosol)
   Genes: BZ17_RS11745 or EL213_RS18895 [WP_002209089.1]
   MetaNetX MNXR94182

152. diacylglycerol kinase (n-C18:0), EC 2.7.1.107
   1,2-Diacyl-sn-glycerol (dioctadecanoyl, n-C18:0) + ATP => ADP + H+ + 1,2-dioctadecanoyl-sn-glycerol 3-phosphate  (cytosol)
   Genes: EL213_RS18895 [WP_002209089.1] or BZ17_RS11745
   MetaNetX MNXR94183

153. diacylglycerol kinase (n-C18:1), EC 2.7.1.107
   1,2-Diacyl-sn-glycerol (dioctadec-11-enoyl, n-C18:1) + ATP => ADP + H+ + 1,2-dioctadec-11-enoyl-sn-glycerol 3-phosphate  (cytosol)
   Genes: EL213_RS18895 [WP_002209089.1] or BZ17_RS11745
   MetaNetX MNXR94184

154. Ethanolamine-Phosphate Cytidylyltransferase, EC 2.7.7.14
   (2-Aminoethyl)phosphonate + CTP + H+ => CMP-2-aminoethylphosphonate + Diphosphate  (cytosol)
   Genes: BZ17_RS07830

155. Glycerol 1,2-cyclic phosphate 2-glycerophosphohydrolase
   Glycerol 1,2-cyclic phosphate + H2O <=> DL-Glyceryl 1-phosphate  (cytosol)
   Genes: EL213_RS10275 [WP_002211229.1]

156. Glycerophosphodiester Phosphodiesterase (Glycerophosphocholine), EC 3.1.4.2, 3.1.4.46
   sn-Glycero-3-phosphocholine + H2O => Choline + Glycerol 3-phosphate + H+  (cytosol)
   Genes: (ugpQ [WP_011191534.1] or BZ17_RS02835 or BZ17_RS12465 or WP_011191843.1 or BZ17_RS08920 or glpQ [WP_002211490.1] or WP_011192402.1 or BZ17_RS02860) or BZ17_RS12645 or EL213_RS10275 [WP_002211229.1]
   Rhea 16064; KEGG R01030; MetaNetX MNXR100410

157. Choline dehydrogenase (NADP)
   Choline + NADP+ <=> betaine aldehyde + H+ + NADPH  (cytosol)
   Genes: EL213_RS07395 [WP_024063275.1] or EL213_RS01195 [WP_011193221.1] or BZ17_RS02385

158. Phosphatidylcholine:Sterol O-Acyltransferase, EC 2.3.1.43
   cholesterol + Phosphatidylcholine => lysophosphatidylcholine + cholesterol ester  (cytosol)
   Genes: BZ17_RS07335 or WP_011191957.1
   Rhea 21207; KEGG R02114

159. Lysolecithin 2,3-acylmutase
   2-Acyl-Sn-Glycero-3-Phosphocholine <=> lysophosphatidylcholine  (cytosol)
   Genes: glmM [WP_002210189.1] or BZ17_RS11170

160. anteisoheptadecanoyl-Diacylglycerol kinase, EC 2.7.1.107
   1,2-Dianteisoheptadecanoyl-sn-glycerol + ATP => ADP + H+ + 1,2-dianteisoheptadecanoyl-sn-glycerol 3-phosphate (14-methyl-hexadecanoyl, anteiso-C17)  (cytosol)
   Genes: EL213_RS18895 [WP_002209089.1] or BZ17_RS11745
   MetaNetX MNXR28711

161. anteisopentadecanoyl-Diacylglycerol kinase, EC 2.7.1.107
   1,2-Dianteisopentadecanoyl-sn-glycerol + ATP => ADP + H+ + 1,2-dianteisopentadecanoyl-sn-glycerol 3-phosphate (12-methyl-tetradecanoyl, anteiso-C15)  (cytosol)
   Genes: BZ17_RS11745 or EL213_RS18895 [WP_002209089.1]
   MetaNetX MNXR28714

162. isoheptadecanoyl-Diacylglycerol kinase, EC 2.7.1.107
   1,2-Diisoheptadecanoyl-sn-glycerol + ATP => ADP + H+ + 1,2-diisoheptadecanoyl-sn-glycerol 3-phosphate (15-methyl-hexadecanoyl, iso-C17)  (cytosol)
   Genes: BZ17_RS11745 or EL213_RS18895 [WP_002209089.1]
   MetaNetX MNXR28710

163. isohexadecanoyl-Diacylglycerol kinase, EC 2.7.1.107
   1,2-Diisohexadecanoyl-sn-glycerol + ATP => ADP + H+ + 1,2-diisohexadecanoyl-sn-glycerol 3-phosphate (14-methyl-pentadecanoyl, iso-C16)  (cytosol)
   Genes: EL213_RS18895 [WP_002209089.1] or BZ17_RS11745
   MetaNetX MNXR28715

164. isopentadecanoyl-Diacylglycerol kinase, EC 2.7.1.107
   1,2-Diisopentadecanoyl-sn-glycerol + ATP => ADP + H+ + 1,2-diisopentadecanoyl-sn-glycerol 3-phosphate (13-methyl-tetradecanoyl, iso-C15)  (cytosol)
   Genes: EL213_RS18895 [WP_002209089.1] or BZ17_RS11745
   MetaNetX MNXR28713

165. isotetradecanoyl-Diacylglycerol kinase, EC 2.7.1.107
   1,2-Diisotetradecanoyl-sn-glycerol + ATP => ADP + H+ + 1,2-diisotetradecanoyl-sn-glycerol 3-phosphate (12-methyl-tridecanoyl, iso-C14)  (cytosol)
   Genes: EL213_RS18895 [WP_002209089.1] or BZ17_RS11745
   MetaNetX MNXR28712

166. Lysophospholipase L1 (2-acylglycerophosphoethanolamine, n-C12:0), EC 3.1.1.5
   1-Acyl-sn-glycero-3-phosphoethanolamine (n-C12:0) + H2O => laurate + sn-Glycero-3-phosphoethanolamine + H+  (cytosol)
   Genes: pldB [WP_002211487.1] or BZ17_RS12660
   MetaNetX MNXR94194

167. Glycerophosphodiester phosphodiesterase (Glycerophosphoethanolamine), EC 3.1.4.46
   sn-Glycero-3-phosphoethanolamine + H2O => Ethanolamine + Glycerol 3-phosphate + H+  (cytosol)
   Genes: (BZ17_RS02835 or ugpQ [WP_011191534.1] or BZ17_RS12465 or WP_011191843.1 or glpQ [WP_002211490.1] or BZ17_RS02860 or WP_011192402.1 or BZ17_RS08920) or BZ17_RS12645 or EL213_RS10275 [WP_002211229.1]
   MetaNetX MNXR2803

168. Lysophospholipase L1 (2-acylglycerophosphoethanolamine, n-C14:0), EC 3.1.1.5
   1-Acyl-sn-glycero-3-phosphoethanolamine (n-C14:0) + H2O => sn-Glycero-3-phosphoethanolamine + H+ + tetradecanoate (n-C14:0)  (cytosol)
   Genes: pldB [WP_002211487.1] or BZ17_RS12660
   MetaNetX MNXR3277

169. Lysophospholipase L1 (2-acylglycerophosphoethanolamine, n-C14:1), EC 3.1.1.5
   1-Acyl-sn-glycero-3-phosphoethanolamine (n-C14:1) + H2O => sn-Glycero-3-phosphoethanolamine + H+ + tetradecenoate (n-C14:1)  (cytosol)
   Genes: BZ17_RS12660 or pldB [WP_002211487.1]
   MetaNetX MNXR94195

170. Lysophospholipase L1 (2-acylglycerophosphoethanolamine, n-C16:0), EC 3.1.1.5
   1-Acyl-sn-glycero-3-phosphoethanolamine (n-C16:0) + H2O => sn-Glycero-3-phosphoethanolamine + H+ + Hexadecanoate (n-C16:0)  (cytosol)
   Genes: BZ17_RS12660 or pldB [WP_002211487.1]
   MetaNetX MNXR3279

171. Lysophospholipase L1 (2-acylglycerophosphoethanolamine, n-C16:1), EC 3.1.1.5
   1-Acyl-sn-glycero-3-phosphoethanolamine (n-C16:1) + H2O => sn-Glycero-3-phosphoethanolamine + H+ + Hexadecenoate (n-C16:1)  (cytosol)
   Genes: pldB [WP_002211487.1] or BZ17_RS12660
   MetaNetX MNXR94196

172. Lysophospholipase L1 (2-acylglycerophosphoethanolamine, n-C18:0), EC 3.1.1.5
   1-Acyl-sn-glycero-3-phosphoethanolamine (n-C18:0) + H2O => sn-Glycero-3-phosphoethanolamine + H+ + octadecanoate (n-C18:0)  (cytosol)
   Genes: pldB [WP_002211487.1] or BZ17_RS12660
   MetaNetX MNXR80382

173. Lysophospholipase L1 (2-acylglycerophosphoethanolamine, n-C18:1), EC 3.1.1.5
   1-Acyl-sn-glycero-3-phosphoethanolamine (n-C18:1) + H2O => sn-Glycero-3-phosphoethanolamine + H+ + octadecenoate (n-C18:1)  (cytosol)
   Genes: BZ17_RS12660 or pldB [WP_002211487.1]
   MetaNetX MNXR80383

174. Lysophospholipase L1 (2-acylglycerophosphoglycerol, n-C12:0), EC 3.1.1.5
   1-Acyl-sn-glycero-3-phosphoglycerol (n-C12:0) + H2O => laurate + Glycerophosphoglycerol + H+  (cytosol)
   Genes: BZ17_RS12660 or pldB [WP_002211487.1]
   MetaNetX MNXR94197

175. Glycerophosphodiester phosphodiesterase (Glycerophosphoglycerol), EC 3.1.4.46
   Glycerophosphoglycerol + H2O => Glycerol 3-phosphate + Glycerol + H+  (cytosol)
   Genes: (BZ17_RS12465 or ugpQ [WP_011191534.1] or BZ17_RS02835 or BZ17_RS08920 or glpQ [WP_002211490.1] or BZ17_RS02860 or WP_011192402.1 or WP_011191843.1) or BZ17_RS12645
   MetaNetX MNXR69183

176. Lysophospholipase L1 (2-acylglycerophosphoglycerol, n-C14:0), EC 3.1.1.5
   1-Acyl-sn-glycero-3-phosphoglycerol (n-C14:0) + H2O => Glycerophosphoglycerol + H+ + tetradecanoate (n-C14:0)  (cytosol)
   Genes: pldB [WP_002211487.1] or BZ17_RS12660
   MetaNetX MNXR94198

177. Lysophospholipase L1 (2-acylglycerophosphoglycerol, n-C14:1), EC 3.1.1.5
   1-Acyl-sn-glycero-3-phosphoglycerol (n-C14:1) + H2O => Glycerophosphoglycerol + H+ + tetradecenoate (n-C14:1)  (cytosol)
   Genes: pldB [WP_002211487.1] or BZ17_RS12660
   MetaNetX MNXR94199

178. Lysophospholipase L1 (2-acylglycerophosphoglycerol, n-C16:0), EC 3.1.1.5
   1-Acyl-sn-glycero-3-phosphoglycerol (n-C16:0) + H2O => Glycerophosphoglycerol + H+ + Hexadecanoate (n-C16:0)  (cytosol)
   Genes: BZ17_RS12660 or pldB [WP_002211487.1]
   MetaNetX MNXR94200

179. Lysophospholipase L1 (2-acylglycerophosphoglycerol, n-C16:1), EC 3.1.1.5
   1-Acyl-sn-glycero-3-phosphoglycerol (n-C16:1) + H2O => Glycerophosphoglycerol + H+ + Hexadecenoate (n-C16:1)  (cytosol)
   Genes: BZ17_RS12660 or pldB [WP_002211487.1]
   MetaNetX MNXR94201

180. Lysophospholipase L1 (2-acylglycerophosphoglycerol, n-C18:0), EC 3.1.1.5
   1-Acyl-sn-glycero-3-phosphoglycerol (n-C18:0) + H2O => Glycerophosphoglycerol + H+ + octadecanoate (n-C18:0)  (cytosol)
   Genes: pldB [WP_002211487.1] or BZ17_RS12660
   MetaNetX MNXR94202

181. Lysophospholipase L1 (2-acylglycerophosphoglycerol, n-C18:1), EC 3.1.1.5
   1-Acyl-sn-glycero-3-phosphoglycerol (n-C18:1) + H2O => Glycerophosphoglycerol + H+ + octadecenoate (n-C18:1)  (cytosol)
   Genes: pldB [WP_002211487.1] or BZ17_RS12660
   MetaNetX MNXR69346

182. Lysophospholipase L2 (2-acylglycerophosphotidate, n-C12:0), EC 3.1.1.5
   2-dodecanoyl-sn-glycerol 3-phosphate + H2O => laurate + Glycerol 3-phosphate + 2 H+  (cytosol)
   Genes: BZ17_RS12660 or pldB [WP_002211487.1]
   MetaNetX MNXR69347

183. Lysophospholipase L2 (2-acylglycerophosphotidate, n-C14:0), EC 3.1.1.5
   2-tetradecanoyl-sn-glycerol 3-phosphate + H2O => Glycerol 3-phosphate + 2 H+ + tetradecanoate (n-C14:0)  (cytosol)
   Genes: BZ17_RS12660 or pldB [WP_002211487.1]
   MetaNetX MNXR69348

184. Lysophospholipase L2 (2-acylglycerophosphotidate, n-C14:1), EC 3.1.1.5
   2-tetradec-7-enoyl-sn-glycerol 3-phosphate + H2O => Glycerol 3-phosphate + 2 H+ + tetradecenoate (n-C14:1)  (cytosol)
   Genes: pldB [WP_002211487.1] or BZ17_RS12660
   MetaNetX MNXR69349

185. Lysophospholipase L2 (2-acylglycerophosphotidate, n-C16:0), EC 3.1.1.5
   2-hexadecanoyl-sn-glycerol 3-phosphate + H2O => Glycerol 3-phosphate + 2 H+ + Hexadecanoate (n-C16:0)  (cytosol)
   Genes: pldB [WP_002211487.1] or BZ17_RS12660
   MetaNetX MNXR83224

186. Lysophospholipase L2 (2-acylglycerophosphotidate, n-C16:1), EC 3.1.1.5
   2-hexadec-9-enoyl-sn-glycerol 3-phosphate + H2O => Glycerol 3-phosphate + 2 H+ + Hexadecenoate (n-C16:1)  (cytosol)
   Genes: BZ17_RS12660 or pldB [WP_002211487.1]
   MetaNetX MNXR80385

187. Lysophospholipase L2 (2-acylglycerophosphotidate, n-C18:0), EC 3.1.1.5
   2-octadecanoyl-sn-glycerol 3-phosphate + H2O => Glycerol 3-phosphate + 2 H+ + octadecanoate (n-C18:0)  (cytosol)
   Genes: pldB [WP_002211487.1] or BZ17_RS12660
   MetaNetX MNXR83225

188. Lysophospholipase L2 (2-acylglycerophosphotidate, n-C18:1), EC 3.1.1.5
   2-octadec-11-enoyl-sn-glycerol 3-phosphate + H2O => Glycerol 3-phosphate + 2 H+ + octadecenoate (n-C18:1)  (cytosol)
   Genes: pldB [WP_002211487.1] or BZ17_RS12660
   MetaNetX MNXR69352

189. Lysophospholipase L2 (2-acylglycerophosphoethanolamine, n-C12:0), EC 3.1.1.5
   2-Acyl-sn-glycero-3-phosphoethanolamine (n-C12:0) + H2O => laurate + sn-Glycero-3-phosphoethanolamine + H+  (cytosol)
   Genes: pldB [WP_002211487.1] or BZ17_RS12660
   MetaNetX MNXR94217

190. Lysophospholipase L2 (2-acylglycerophosphoethanolamine, n-C14:0), EC 3.1.1.5
   2-Acyl-sn-glycero-3-phosphoethanolamine (n-C14:0) + H2O => sn-Glycero-3-phosphoethanolamine + H+ + tetradecanoate (n-C14:0)  (cytosol)
   Genes: BZ17_RS12660 or pldB [WP_002211487.1]
   MetaNetX MNXR3312

191. Lysophospholipase L2 (2-acylglycerophosphoethanolamine, n-C14:1), EC 3.1.1.5
   2-Acyl-sn-glycero-3-phosphoethanolamine (n-C14:1) + H2O => sn-Glycero-3-phosphoethanolamine + H+ + tetradecenoate (n-C14:1)  (cytosol)
   Genes: pldB [WP_002211487.1] or BZ17_RS12660
   MetaNetX MNXR94218

192. Lysophospholipase L2 (2-acylglycerophosphoethanolamine, n-C16:0), EC 3.1.1.5
   2-Acyl-sn-glycero-3-phosphoethanolamine (n-C16:0) + H2O => sn-Glycero-3-phosphoethanolamine + H+ + Hexadecanoate (n-C16:0)  (cytosol)
   Genes: pldB [WP_002211487.1] or BZ17_RS12660
   MetaNetX MNXR69370

193. Lysophospholipase L2 (2-acylglycerophosphoethanolamine, n-C16:1), EC 3.1.1.5
   2-Acyl-sn-glycero-3-phosphoethanolamine (n-C16:1) + H2O => sn-Glycero-3-phosphoethanolamine + H+ + Hexadecenoate (n-C16:1)  (cytosol)
   Genes: BZ17_RS12660 or pldB [WP_002211487.1]
   MetaNetX MNXR94219

194. Lysophospholipase L2 (2-acylglycerophosphoethanolamine, n-C18:0), EC 3.1.1.5
   2-Acyl-sn-glycero-3-phosphoethanolamine (n-C18:0) + H2O => sn-Glycero-3-phosphoethanolamine + H+ + octadecanoate (n-C18:0)  (cytosol)
   Genes: pldB [WP_002211487.1] or BZ17_RS12660
   MetaNetX MNXR69371

195. Lysophospholipase L2 (2-acylglycerophosphoethanolamine, n-C18:1), EC 3.1.1.5
   2-Acyl-sn-glycero-3-phosphoethanolamine (n-C18:1) + H2O => sn-Glycero-3-phosphoethanolamine + H+ + octadecenoate (n-C18:1)  (cytosol)
   Genes: pldB [WP_002211487.1] or BZ17_RS12660
   MetaNetX MNXR94220

196. Lysophospholipase L2 (2-acylglycerophosphoglycerol, n-C12:0), EC 3.1.1.5
   2-Acyl-sn-glycero-3-phosphoglycerol (n-C12:0) + H2O => laurate + Glycerophosphoglycerol + H+  (cytosol)
   Genes: BZ17_RS12660 or pldB [WP_002211487.1]
   MetaNetX MNXR94221

197. Lysophospholipase L2 (2-acylglycerophosphoglycerol, n-C14:0), EC 3.1.1.5
   2-Acyl-sn-glycero-3-phosphoglycerol (n-C14:0) + H2O => Glycerophosphoglycerol + H+ + tetradecanoate (n-C14:0)  (cytosol)
   Genes: pldB [WP_002211487.1] or BZ17_RS12660
   MetaNetX MNXR94222

198. Lysophospholipase L2 (2-acylglycerophosphoglycerol, n-C14:1), EC 3.1.1.5
   2-Acyl-sn-glycero-3-phosphoglycerol (n-C14:1) + H2O => Glycerophosphoglycerol + H+ + tetradecenoate (n-C14:1)  (cytosol)
   Genes: BZ17_RS12660 or pldB [WP_002211487.1]
   MetaNetX MNXR94223

199. Lysophospholipase L2 (2-acylglycerophosphoglycerol, n-C16:0), EC 3.1.1.5
   2-Acyl-sn-glycero-3-phosphoglycerol (n-C16:0) + H2O => Glycerophosphoglycerol + H+ + Hexadecanoate (n-C16:0)  (cytosol)
   Genes: BZ17_RS12660 or pldB [WP_002211487.1]
   MetaNetX MNXR94224

200. Lysophospholipase L2 (2-acylglycerophosphoglycerol, n-C16:1), EC 3.1.1.5
   2-Acyl-sn-glycero-3-phosphoglycerol (n-C16:1) + H2O => Glycerophosphoglycerol + H+ + Hexadecenoate (n-C16:1)  (cytosol)
   Genes: pldB [WP_002211487.1] or BZ17_RS12660
   MetaNetX MNXR94225

201. Lysophospholipase L2 (2-acylglycerophosphoglycerol, n-C18:0), EC 3.1.1.5
   2-Acyl-sn-glycero-3-phosphoglycerol (n-C18:0) + H2O => Glycerophosphoglycerol + H+ + octadecanoate (n-C18:0)  (cytosol)
   Genes: BZ17_RS12660 or pldB [WP_002211487.1]
   MetaNetX MNXR94226

202. Lysophospholipase L2 (2-acylglycerophosphoglycerol, n-C18:1), EC 3.1.1.5
   2-Acyl-sn-glycero-3-phosphoglycerol (n-C18:1) + H2O => Glycerophosphoglycerol + H+ + octadecenoate (n-C18:1)  (cytosol)
   Genes: pldB [WP_002211487.1] or BZ17_RS12660
   MetaNetX MNXR94227

203. Serine-phosphoethanolamine ethanolaminephosphohydrolase
   H2O + Serine phosphoethanolamine <=> O-phosphonatoethanaminium(1-) + H+ + L-serine  (cytosol)
   Genes: BZ17_RS19515 or BZ17_RS16900 or EL213_RS05415 [WP_002209656.1]

204. Phosphoethanolamine Cytidyltransferase, EC 2.7.7.14
   CTP + O-phosphonatoethanaminium(1-) + H+ => CDP-ethanolamine(1-) + Diphosphate  (cytosol)
   Genes: BZ17_RS07830
   Rhea 24595; KEGG R02038; MetaNetX MNXR102498

205. Alkyl Acylglycerol Phosphoethanolamine Transferase
   1-alkyl 2-acylglycerol + CDP-ethanolamine(1-) + H+ => 1-alkyl 2-acylglycerol 3-phosphoethanolamine + CMP + H2O  (cytosol)
   Genes: mraY [WP_002210437.1] or BZ17_RS10050

206. S-Adenosyl-L-Methionine:Ethanolamine-Phosphate N-Methyltransferase, EC 2.1.1.103
   S-Adenosyl-L-methionine + O-phosphonatoethanaminium(1-) <=> N-methylethanolaminium phosphate(1-) + S-Adenosyl-L-homocysteine + H+  (cytosol)
   Genes: WP_011191506.1
   KEGG R02037; MetaNetX MNXR105345

207. CTP:N-methylethanolamine-phosphate cytidylyltransferase
   N-methylethanolaminium phosphate(1-) + CTP + H+ <=> CDP-N-methylethanolamine + Diphosphate  (cytosol)
   Genes: BZ17_RS09610 or WP_011191776.1